One subsystem of AGORA2 Helicobacter pylori GAM201Ai, a genome-scale metabolic model of Helicobacter pylori GAM201Ai, version 2.01: 5 reactions and 8 genes.
Reactions are grouped by the subsystem they have in other AGORA2 strains.

reaction | equation | compartment | EC | gene rule | PMID
Arginase | L-arginine + H2O → Ornithine + Urea | cytoplasm | 3.5.3.1 | WP_001934050.1 or HMPREF1403_RS05725 | -
Glycine Amidinotransferase, Cytosolic | L-arginine + Glycine ⇌ guanidinoacetic acid + Ornithine | cytoplasm | 2.1.4.1 | HMPREF1403_RS09325 or WP_001934852.1 | -
Ornithine Decarboxylase | H+ + Ornithine → CO2 + Putrescine | cytoplasm | 4.1.1.17 | WP_001933999.1 or HMPREF1403_RS05320 | -
Spermidine Synthase | S-Adenosylmethioninamine + Putrescine → 5-Methylthioadenosine + H+ + Spermidine | cytoplasm | 2.5.1.16 | WP_025453179.1 or HMPREF1403_RS07430 | -
L-Glutamate 5-Semialdehyde Dehydratase (Spontaneous) | L-Glutamate 5-semialdehyde → 1-Pyrroline-5-carboxylate + H2O + H+ | cytoplasm | - | - | -

Genes: WP_001934050.1, HMPREF1403_RS05725, HMPREF1403_RS09325, WP_001934852.1, WP_001933999.1, HMPREF1403_RS05320, WP_025453179.1, HMPREF1403_RS07430

Subsystem: Urea cycle